One subsystem of AGORA2 Staphylococcus aureus M1078, a genome-scale metabolic model of Staphylococcus aureus M1078, version 2.01: 11 reactions and 3 genes.

reaction | equation | compartment | EC | gene rule | PMID
Cobinamide adenyltransferase | ATP + Cobinamide + proton <-> Adenosyl cobinamide + triphosphate(5-) | cytosol | 2.5.1.17 | - | -
Adenosyl cobinamide kinase | Adenosyl cobinamide + ATP -> Adenosyl cobinamide phosphate + ADP + proton | cytosol | 2.7.1.156 | - | -
Adenosyl cobinamide phosphate guanyltransferase | Adenosyl cobinamide phosphate + GTP + proton -> Adenosine-GDP-cobinamide + Diphosphate | cytosol | 2.7.1.156 | - | -
Adenosylcobalamin 5-phosphate synthase | Adenosine-GDP-cobinamide + N1-(alpha-D-ribosyl)-5,6-dimethylbenzimidazole -> Adenosylcobalamin + GMP + proton | cytosol | 3.1.3.73 | - | -
cob(I)alamin adenosyltransferase | ATP + Cob(I)alamin + proton <-> Adenosylcobalamin + triphosphate(5-) | cytosol | 2.5.1.17 | - | -
Oxygen Independent coproporphyrinogen-III oxidase | 2 S-Adenosyl-L-methionine + Coproporphyrinogen III -> 2 Carbon dioxide + 2 5-Deoxyadenosine + 2 L-methionine + Protoporphyrinogen IX | cytosol | 1.3.99.22 | - | -
alpha-ribazole 5-phosphate phosphatase | N1-(5-Phospho-alpha-D-ribosyl)-5,6-dimethylbenzimidazole + Water -> hydrogenphosphate + N1-(alpha-D-ribosyl)-5,6-dimethylbenzimidazole | cytosol | 3.1.3.- | - | -
S adenosyl L methionine uroporphyrinogen III C methyltransferase | S-Adenosyl-L-methionine + Uroporphyrinogen III <-> S-Adenosyl-L-homocysteine + proton + Precorrin 1 | cytosol | - | I892_RS13300 | -
S adenosyl L methionine precorrin 1 C methyltransferase | S-Adenosyl-L-methionine + Precorrin 1 <-> S-Adenosyl-L-homocysteine + dihydrosirohydrochlorin | cytosol | - | I892_RS13300 | -
sirohydrochlorin dehydrogenase (NAD) | dihydrosirohydrochlorin + Nicotinamide adenine dinucleotide -> proton + Nicotinamide adenine dinucleotide - reduced + sirohydrochlorin | cytosol | 1.3.1.76, 2.1.1.107 | 1303783.3.1840_2.peg or 1303783.3.2057_1.peg | -
sirohydrochlorin ferrochelatase | Fe2+ + sirohydrochlorin -> 3 proton + Siroheme | cytosol | 2.1.1.107, 1.3.1.76, 4.99.1.4 | - | -

Subsystem: Vitamin B12 metabolism